Pathway: Metabolic pathways - Piscinibacterium candidicorallinum (part 2 of 4)
KEGG pathway pcaz01100
Organism: Piscinibacterium candidicorallinum (Prokaryotes > Bacteria > Betaproteobacteria > Piscinibacterium)
Derived from the reference map by orthology, which does not show that the pathway is active here.
Only part of this genome's gene assignments is listed here.

Tryptophan biosynthesis, chorismate => tryptophan (module M00023, complete in this genome)
1. Chorismate <=> Anthranilate. Chorismate + Ammonia <=> Anthranilate + Pyruvate + H2O (R00985, EC 4.1.3.27). Catalysed by anthranilate synthase component I: trpE (ACMDW7_15805). Alternatively: Chorismate + L-Glutamine <=> Anthranilate + Pyruvate + L-Glutamate (R00986, EC 4.1.3.27). Catalysed by anthranilate synthase component I: trpE.
2. Anthranilate <=> N-(5-Phospho-D-ribosyl)anthranilate. Reaction R01073.
3. N-(5-Phospho-D-ribosyl)anthranilate <=> 1-(2-Carboxyphenylamino)-1-deoxy-D-ribulose 5-phosphate. Reaction R03509.
4. 1-(2-Carboxyphenylamino)-1-deoxy-D-ribulose 5-phosphate <=> Indoleglycerol phosphate. 1-(2-Carboxyphenylamino)-1-deoxy-D-ribulose 5-phosphate <=> Indoleglycerol phosphate + CO2 + H2O (R03508, EC 4.1.1.48). Catalysed by indole-3-glycerol phosphate synthase: trpC (ACMDW7_15825).
5. Indoleglycerol phosphate <=> L-Tryptophan. L-Serine + Indoleglycerol phosphate <=> L-Tryptophan + D-Glyceraldehyde 3-phosphate + H2O (R02722, EC 4.2.1.20). Catalysed by tryptophan synthase alpha chain: trpA (ACMDW7_11115); tryptophan synthase beta chain: trpB (ACMDW7_11120).

Ornithine biosynthesis, glutamate => ornithine (module M00028, complete in this genome)
1. L-Glutamate <=> N-Acetyl-L-glutamate. Acetyl-CoA + L-Glutamate <=> CoA + N-Acetyl-L-glutamate (R00259, EC 2.3.1.1). Catalysed by amino-acid N-acetyltransferase: argA (ACMDW7_09865).
2. N-Acetyl-L-glutamate <=> N-Acetyl-L-glutamate 5-phosphate. ATP + N-Acetyl-L-glutamate <=> ADP + N-Acetyl-L-glutamate 5-phosphate (R02649, EC 2.7.2.8). Catalysed by acetylglutamate kinase: argB (ACMDW7_02170).
3. N-Acetyl-L-glutamate 5-phosphate <=> N-Acetyl-L-glutamate 5-semialdehyde. N-Acetyl-L-glutamate 5-semialdehyde + Orthophosphate + NADP+ <=> N-Acetyl-L-glutamate 5-phosphate + NADPH + H+ (R03443, EC 1.2.1.38). Catalysed by N-acetyl-gamma-glutamyl-phosphate reductase: argC (ACMDW7_03310).
4. N-Acetyl-L-glutamate 5-semialdehyde <=> N-Acetylornithine. Reaction R02283.
5. N-Acetylornithine <=> L-Ornithine. N-Acetylornithine + H2O <=> Acetate + L-Ornithine (R00669, EC 3.5.1.16). Catalysed by acetylornithine deacetylase: argE (ACMDW7_03370).

Histidine degradation, histidine => N-formiminoglutamate => glutamate (module M00045, complete in this genome)
1. L-Histidine <=> Urocanate. L-Histidine <=> Urocanate + Ammonia (R01168, EC 4.3.1.3). Catalysed by histidine ammonia-lyase: hutH (ACMDW7_09430).
2. Urocanate <=> 4-Imidazolone-5-propanoate. 4-Imidazolone-5-propanoate <=> Urocanate + H2O (R02914, EC 4.2.1.49). Catalysed by urocanate hydratase: hutU (ACMDW7_09420).
3. 4-Imidazolone-5-propanoate <=> N-Formimino-L-glutamate. 4-Imidazolone-5-propanoate + H2O <=> N-Formimino-L-glutamate (R02288, EC 3.5.2.7). Catalysed by imidazolonepropionase: hutI (ACMDW7_09415).
4. N-Formimino-L-glutamate <=> N-Formyl-L-glutamate. Reaction R02286.
5. N-Formyl-L-glutamate <=> L-Glutamate. Reaction R00525.
- Alternative to steps 4-5: N-Formimino-L-glutamate <=> L-Glutamate. N-Formimino-L-glutamate + H2O <=> L-Glutamate + Formamide (R02285, EC 3.5.3.8). Catalysed by formiminoglutamase: hutG (ACMDW7_09410).

Pantothenate biosynthesis, valine/L-aspartate => pantothenate (module M00119, complete in this genome)
1. L-Valine <=> 3-Methyl-2-oxobutanoic acid. Reaction R01214 (ACMDW7_12045), as in step 5 of module M00019.
2. 3-Methyl-2-oxobutanoic acid <=> 2-Dehydropantoate. 5,10-Methylenetetrahydrofolate + 3-Methyl-2-oxobutanoic acid + H2O <=> Tetrahydrofolate + 2-Dehydropantoate (R01226, EC 2.1.2.11). Catalysed by 3-methyl-2-oxobutanoate hydroxymethyltransferase: panB (ACMDW7_06455).
3. 2-Dehydropantoate <=> (R)-Pantoate. Reaction R02472.
4. New starting compound: L-Aspartate <=> beta-Alanine. L-Aspartate <=> beta-Alanine + CO2 (R00489, EC 4.1.1.11). Catalysed by aspartate 1-decarboxylase: panD (ACMDW7_05400).
5. (R)-Pantoate + beta-Alanine <=> Pantothenate. ATP + (R)-Pantoate + beta-Alanine <=> AMP + Diphosphate + Pantothenate (R02473, EC 6.3.2.1). Catalysed by pantoate--beta-alanine ligase: panC (ACMDW7_05235).

Entner-Doudoroff pathway, glucose-6P => glyceraldehyde-3P + pyruvate (module M00008, complete in this genome)
1. beta-D-Glucose 6-phosphate <=> D-Glucono-1,5-lactone 6-phosphate. beta-D-Glucose 6-phosphate + NADP+ <=> D-Glucono-1,5-lactone 6-phosphate + NADPH + H+ (R02736, EC 1.1.1.363, 1.1.1.49). Catalysed by glucose-6-phosphate 1-dehydrogenase: zwf (ACMDW7_13280).
2. D-Glucono-1,5-lactone 6-phosphate <=> 6-Phospho-D-gluconate. D-Glucono-1,5-lactone 6-phosphate + H2O <=> 6-Phospho-D-gluconate (R02035, EC 3.1.1.31). Catalysed by 6-phosphogluconolactonase: pgl (ACMDW7_13275).
3. 6-Phospho-D-gluconate <=> 2-Dehydro-3-deoxy-6-phospho-D-gluconate. 6-Phospho-D-gluconate <=> 2-Dehydro-3-deoxy-6-phospho-D-gluconate + H2O (R02036, EC 4.2.1.12). Catalysed by phosphogluconate dehydratase: edd (ACMDW7_13285).
4. 2-Dehydro-3-deoxy-6-phospho-D-gluconate <=> D-Glyceraldehyde 3-phosphate + Pyruvate (R05605, EC 4.1.2.14). Catalysed by 2-dehydro-3-deoxyphosphogluconate aldolase / (4S)-4-hydroxy-2-oxoglutarate aldolase: eda (ACMDW7_13195).

Glycine cleavage system (module M00621, complete in this genome)
1. Glycine + Lipoylprotein <=> [Protein]-S8-aminomethyldihydrolipoyllysine + CO2 (R03425, EC 1.4.4.2). Catalysed by glycine cleavage system P protein (glycine dehydrogenase): gcvP (ACMDW7_13750).
2. [Protein]-S8-aminomethyldihydrolipoyllysine + Tetrahydrofolate <=> Dihydrolipoylprotein + 5,10-Methylenetetrahydrofolate + Ammonia (R04125, EC 2.1.2.10). Catalysed by glycine cleavage system T protein (aminomethyltransferase): gcvT (ACMDW7_13760).
3. Dihydrolipoylprotein <=> Lipoylprotein. Dihydrolipoylprotein + NAD+ <=> Lipoylprotein + NADH + H+ (R03815, EC 1.8.1.4). Catalysed by dihydrolipoyl dehydrogenase: lpdA.
4. From the substrate of step 2: Glycine + Tetrahydrofolate <=> Ammonia + 5,10-Methylenetetrahydrofolate. Glycine + Tetrahydrofolate + NAD+ <=> 5,10-Methylenetetrahydrofolate + Ammonia + CO2 + NADH + H+ (R01221, EC 1.4.1.27). Catalysed by glycine cleavage system P protein (glycine dehydrogenase): gcvP; dihydrolipoyl dehydrogenase: lpdA; glycine cleavage system T protein (aminomethyltransferase): gcvT; glycine cleavage system H protein: gcvH (ACMDW7_13755).

dTDP-L-Rha biosynthesis, Glc-1P => dTDP-L-Rha (module M00793, complete in this genome)
1. D-Glucose 1-phosphate <=> dTDP-glucose. dTTP + D-Glucose 1-phosphate <=> Diphosphate + dTDP-glucose (R02328, EC 2.7.7.24). Catalysed by glucose-1-phosphate thymidylyltransferase: rfbA (ACMDW7_03175).
2. dTDP-glucose <=> dTDP-4-oxo-6-deoxy-D-glucose. dTDP-glucose <=> dTDP-4-oxo-6-deoxy-D-glucose + H2O (R06513, EC 4.2.1.46). Catalysed by dTDP-glucose 4,6-dehydratase: rfbB (ACMDW7_03185).
3. dTDP-4-oxo-6-deoxy-D-glucose <=> dTDP-4-dehydro-beta-L-rhamnose (R06514, EC 5.1.3.13). Catalysed by dTDP-4-dehydrorhamnose 3,5-epimerase: rfbC (ACMDW7_03190).
4. dTDP-4-dehydro-beta-L-rhamnose <=> dTDP-L-rhamnose. dTDP-L-rhamnose + NADP+ <=> dTDP-4-dehydro-beta-L-rhamnose + NADPH + H+ (R02777, EC 1.1.1.133). Catalysed by dTDP-4-dehydrorhamnose reductase: rfbD (ACMDW7_03180).

Lipoic acid biosynthesis, plants and bacteria, octanoyl-ACP => dihydrolipoyl-E2/H (module M00881, complete in this genome)
1. Octanoyl-[acp] <=> [Lipoyl-carrier protein E2]-N6-octanoyl-L-lysine. Octanoyl-[acp] + Lipoyl-carrier protein E2 <=> [Lipoyl-carrier protein E2]-N6-octanoyl-L-lysine + Acyl-carrier protein (R12427, EC 2.3.1.181). Catalysed by lipoyl(octanoyl) transferase: lipB (ACMDW7_16670).
2. [Lipoyl-carrier protein E2]-N6-octanoyl-L-lysine <=> Enzyme N6-(dihydrolipoyl)lysine. [Lipoyl-carrier protein E2]-N6-octanoyl-L-lysine + [Fe-S] cluster scaffold protein carrying a [4Fe-4S]2+ cluster + 2 S-Adenosyl-L-methionine + 2 Reduced [2Fe-2S] ferredoxin + 8 H+ <=> Enzyme N6-(dihydrolipoyl)lysine + [Fe-S] cluster scaffold protein + 2 Hydrogen sulfide + 4 Fe2+ + 2 L-Methionine + 2 5'-Deoxyadenosine + 2 Oxidized [2Fe-2S] ferredoxin (R12423, EC 2.8.1.8). Catalysed by lipoyl synthase: lipA (ACMDW7_16665).
3. From the substrate of step 1: Octanoyl-[acp] <=> [Glycine cleavage system H]-N6-octanoyl-L-lysine. Octanoyl-[acp] + Glycine cleavage system H <=> [Glycine cleavage system H]-N6-octanoyl-L-lysine + Acyl-carrier protein (R12428, EC 2.3.1.181). Catalysed by lipoyl(octanoyl) transferase: lipB.
4. [Glycine cleavage system H]-N6-octanoyl-L-lysine <=> Dihydrolipoylprotein. [Glycine cleavage system H]-N6-octanoyl-L-lysine + [Fe-S] cluster scaffold protein carrying a [4Fe-4S]2+ cluster + 2 S-Adenosyl-L-methionine + 2 Reduced [2Fe-2S] ferredoxin + 8 H+ <=> Dihydrolipoylprotein + [Fe-S] cluster scaffold protein + 2 Hydrogen sulfide + 4 Fe2+ + 2 L-Methionine + 2 5'-Deoxyadenosine + 2 Oxidized [2Fe-2S] ferredoxin (R12424, EC 2.8.1.8). Catalysed by lipoyl synthase: lipA.

Pyrimidine deoxyribonucleotide biosynthesis, UDP => dTTP (module M00938, complete in this genome)
1. UDP <=> dUDP. Reaction R02018.
2. dUDP <=> dUTP. ATP + dUDP <=> ADP + dUTP (R02331, EC 2.7.4.6). Catalysed by nucleoside-diphosphate kinase: ndk.
3. dUTP <=> dUMP. dUTP + H2O <=> dUMP + Diphosphate (R02100, EC 3.6.1.23). Catalysed by dUTP diphosphatase: dut (ACMDW7_05485).
4. dUMP <=> dTMP. Reaction R02101 or R06613.
5. dTMP <=> dTDP. ATP + dTMP <=> ADP + dTDP (R02094, EC 2.7.4.9). Catalysed by dTMP kinase: tmk (ACMDW7_08320).
6. dTDP <=> dTTP. ATP + dTDP <=> ADP + dTTP (R02093, EC 2.7.4.6). Catalysed by nucleoside-diphosphate kinase: ndk.

Phenylalanine biosynthesis, chorismate => phenylpyruvate => phenylalanine (module M00024, complete in this genome)
1. Chorismate <=> Prephenate (R01715, EC 5.4.99.5). Catalysed by chorismate mutase / prephenate dehydratase: pheA (ACMDW7_10840).
2. Prephenate <=> Phenylpyruvate. Prephenate <=> Phenylpyruvate + H2O + CO2 (R01373, EC 4.2.1.51). Catalysed by chorismate mutase / prephenate dehydratase: pheA.
3. Phenylpyruvate <=> L-Phenylalanine. L-Phenylalanine + 2-Oxoglutarate <=> Phenylpyruvate + L-Glutamate (R00694, EC 2.6.1.9). Catalysed by histidinol-phosphate aminotransferase: hisC (ACMDW7_10830), hisC (ACMDW7_14950).

Adenine ribonucleotide biosynthesis, IMP => ADP,ATP (module M00049, complete in this genome)
1. IMP <=> N6-(1,2-Dicarboxyethyl)-AMP. Reaction R01135.
2. N6-(1,2-Dicarboxyethyl)-AMP <=> AMP. N6-(1,2-Dicarboxyethyl)-AMP <=> Fumarate + AMP (R01083, EC 4.3.2.2). Catalysed by adenylosuccinate lyase: purB.
3. AMP <=> ADP. ATP + AMP <=> 2 ADP (R00127, EC 2.7.4.3). Catalysed by adenylate kinase: adk (ACMDW7_05570).
4. ADP <=> ATP. ATP + NDP <=> ADP + Nucleoside triphosphate (R00331, EC 2.7.4.6). Catalysed by nucleoside-diphosphate kinase: ndk.

CMP-KDO biosynthesis, ribulose-5P => CMP-KDO (module M00063, complete in this genome)
1. D-Ribulose 5-phosphate <=> D-Arabinose 5-phosphate. Reaction R01530.
2. D-Arabinose 5-phosphate <=> 3-Deoxy-D-manno-octulosonate 8-phosphate. 3-Deoxy-D-manno-octulosonate 8-phosphate + Orthophosphate <=> Phosphoenolpyruvate + D-Arabinose 5-phosphate + H2O (R03254, EC 2.5.1.55). Catalysed by 2-dehydro-3-deoxyphosphooctonate aldolase (KDO 8-P synthase): kdsA (ACMDW7_10590).
3. 3-Deoxy-D-manno-octulosonate 8-phosphate <=> 3-Deoxy-D-manno-octulosonate. 3-Deoxy-D-manno-octulosonate 8-phosphate + H2O <=> 3-Deoxy-D-manno-octulosonate + Orthophosphate (R03350, EC 3.1.3.45). Catalysed by 3-deoxy-D-manno-octulosonate 8-phosphate phosphatase (KDO 8-P phosphatase): ACMDW7_15265.
4. 3-Deoxy-D-manno-octulosonate <=> CMP-3-deoxy-D-manno-octulosonate. CTP + 3-Deoxy-D-manno-octulosonate <=> Diphosphate + CMP-3-deoxy-D-manno-octulosonate (R03351, EC 2.7.7.38). Catalysed by 3-deoxy-manno-octulosonate cytidylyltransferase (CMP-KDO synthetase): kdsB (ACMDW7_05560).

Assimilatory nitrate reduction, nitrate => ammonia (module M00531, complete in this genome)
1. Nitrate <=> Nitrite. Nitrite + Acceptor + H2O <=> Nitrate + Reduced acceptor (R00798, EC 1.7.99.-). Catalysed by nitrate reductase / nitrite oxidoreductase, beta subunit: narH (ACMDW7_02920); nitrate reductase gamma subunit: narI (ACMDW7_02910).
2. Nitrite <=> Ammonia. Ammonia + 3 NAD+ + 2 H2O <=> Nitrite + 3 NADH + 3 H+ (R00787, EC 1.7.1.4). Catalysed by nitrite reductase [NAD(P)H] small subunit: nirD (ACMDW7_11530); nitrite reductase [NAD(P)H] large subunit: nirB (ACMDW7_11535). Alternatively: Ammonia + 3 NADP+ + 2 H2O <=> Nitrite + 3 NADPH + 3 H+ (R00789, EC 1.7.1.4). Catalysed by nitrite reductase [NAD(P)H] small subunit: nirD; nitrite reductase [NAD(P)H] large subunit: nirB.

Leucine biosynthesis, 2-oxoisovalerate => 2-oxoisocaproate (module M00432, complete in this genome)
1. 3-Methyl-2-oxobutanoic acid + Acetyl-CoA <=> alpha-Isopropylmalate. Reaction R01213.
2. alpha-Isopropylmalate => (2R,3S)-3-Isopropylmalate. alpha-Isopropylmalate <=> 2-Isopropylmaleate + H2O (R03968, EC 4.2.1.33). Catalysed by 3-isopropylmalate/(R)-2-methylmalate dehydratase large subunit: leuC (ACMDW7_11155); 3-isopropylmalate/(R)-2-methylmalate dehydratase small subunit: leuD (ACMDW7_11150). Then: (2R,3S)-3-Isopropylmalate <=> 2-Isopropylmaleate + H2O (R04001, EC 4.2.1.33). Catalysed by 3-isopropylmalate/(R)-2-methylmalate dehydratase large subunit: leuC; 3-isopropylmalate/(R)-2-methylmalate dehydratase small subunit: leuD.
3. (2R,3S)-3-Isopropylmalate <=> 4-Methyl-2-oxopentanoate. (2R,3S)-3-Isopropylmalate + NAD+ <=> (2S)-2-Isopropyl-3-oxosuccinate + NADH + H+ (R04426, EC 1.1.1.85). Catalysed by 3-isopropylmalate dehydrogenase: leuB (ACMDW7_11145). Then: 4-Methyl-2-oxopentanoate + CO2 <=> (2S)-2-Isopropyl-3-oxosuccinate (R01652). Non-enzymatic.

Arginine biosynthesis, ornithine => arginine (module M00844, complete in this genome)
1. Carbamoyl phosphate + L-Ornithine <=> L-Citrulline. Carbamoyl phosphate + L-Ornithine <=> Orthophosphate + L-Citrulline (R01398, EC 2.1.3.3). Catalysed by ornithine carbamoyltransferase: argF (ACMDW7_06285).
2. L-Citrulline + L-Aspartate <=> N-(L-Arginino)succinate. ATP + L-Citrulline + L-Aspartate <=> AMP + Diphosphate + N-(L-Arginino)succinate (R01954, EC 6.3.4.5). Catalysed by argininosuccinate synthase: argG (ACMDW7_06275).
3. N-(L-Arginino)succinate <=> L-Arginine + Fumarate. N-(L-Arginino)succinate <=> Fumarate + L-Arginine (R01086, EC 4.3.2.1). Catalysed by argininosuccinate lyase: argH (ACMDW7_05135).

Glutathione biosynthesis, glutamate => glutathione (module M00118, complete in this genome)
1. L-Glutamate <=> gamma-L-Glutamyl-L-cysteine. ATP + L-Glutamate + L-Cysteine <=> ADP + Orthophosphate + gamma-L-Glutamyl-L-cysteine (R00894, EC 6.3.2.2). Catalysed by glutamate---cysteine ligase: gshA (ACMDW7_00455); glutamate---cysteine ligase / carboxylate-amine ligase: ACMDW7_08825.
2. gamma-L-Glutamyl-L-cysteine <=> Glutathione. ATP + gamma-L-Glutamyl-L-cysteine + Glycine <=> ADP + Orthophosphate + Glutathione (R00497, EC 6.3.2.3). Catalysed by glutathione synthase: gshB (ACMDW7_00460).

Proline biosynthesis, glutamate => proline (module M00015, complete in this genome)
1. L-Glutamate <=> L-Glutamyl 5-phosphate. ATP + L-Glutamate <=> ADP + L-Glutamyl 5-phosphate (R00239, EC 2.7.2.11). Catalysed by glutamate 5-kinase: proB (ACMDW7_03970).
2. L-Glutamyl 5-phosphate <=> L-Glutamate 5-semialdehyde. Reaction R03313.
3. L-Glutamate 5-semialdehyde <=> (S)-1-Pyrroline-5-carboxylate. L-Glutamate 5-semialdehyde <=> (S)-1-Pyrroline-5-carboxylate + H2O (R03314). Non-enzymatic.
4. (S)-1-Pyrroline-5-carboxylate <=> L-Proline. L-Proline + NADP+ <=> (S)-1-Pyrroline-5-carboxylate + NADPH + H+ (R01251, EC 1.5.1.2). Catalysed by pyrroline-5-carboxylate reductase: proC (ACMDW7_11855).

Phosphatidylethanolamine (PE) biosynthesis, PA => PS => PE (module M00093, complete in this genome)
1. Phosphatidate <=> CDP-diacylglycerol. Reaction R01799.
2. CDP-diacylglycerol <=> Phosphatidylserine. CDP-diacylglycerol + L-Serine <=> CMP + Phosphatidylserine (R01800, EC 2.7.8.8). Catalysed by CDP-diacylglycerol---serine O-phosphatidyltransferase: pssA (ACMDW7_10770).
3. Phosphatidylserine <=> Phosphatidylethanolamine. Phosphatidylserine <=> Phosphatidylethanolamine + CO2 (R02055, EC 4.1.1.65). Catalysed by phosphatidylserine decarboxylase: asd (ACMDW7_11925).

Proline degradation, proline => glutamate (module M00970, complete in this genome)
1. L-Proline <=> (S)-1-Pyrroline-5-carboxylate. L-Proline + Quinone <=> (S)-1-Pyrroline-5-carboxylate + Hydroquinone (R01253, EC 1.5.5.2). Catalysed by RHH-type transcriptional regulator, proline utilization regulon repressor / proline dehydrogenase / delta 1-pyrroline-5-carboxylate dehydrogenase: putA (ACMDW7_11845).
2. (S)-1-Pyrroline-5-carboxylate <=> L-Glutamate 5-semialdehyde. L-Glutamate 5-semialdehyde <=> (S)-1-Pyrroline-5-carboxylate + H2O (R03314). Non-enzymatic.
3. L-Glutamate 5-semialdehyde <=> L-Glutamate. L-Glutamate 5-semialdehyde + NADP+ + H2O <=> L-Glutamate + NADPH + H+ (R13148, EC 1.2.1.88). Catalysed by RHH-type transcriptional regulator, proline utilization regulon repressor / proline dehydrogenase / delta 1-pyrroline-5-carboxylate dehydrogenase: putA.

UDP-MurNAc biosynthesis, anhMurNAc => UDP-MurNAc (module M00996, complete in this genome)
1. 1,6-Anhydro-N-acetyl-beta-muramate <=> N-Acetylmuramic acid 6-phosphate. ATP + 1,6-Anhydro-N-acetyl-beta-muramate + H2O <=> ADP + N-Acetylmuramic acid 6-phosphate (R12755, EC 2.7.1.170). Catalysed by anhydro-N-acetylmuramic acid kinase: ACMDW7_14320.
2. N-Acetylmuramic acid 6-phosphate <=> N-Acetylmuramate. Reaction R11785.
3. N-Acetylmuramate <=> N-Acetylmuramic acid alpha-1-phosphate. Reaction R11024.
4. N-Acetylmuramic acid alpha-1-phosphate <=> UDP-N-acetylmuramate. N-Acetylmuramic acid alpha-1-phosphate + UTP <=> UDP-N-acetylmuramate + Diphosphate (R11025, EC 2.7.7.99). Catalysed by N-acetyl-alpha-D-muramate 1-phosphate uridylyltransferase: murU (ACMDW7_04705).

Pentose phosphate pathway (Pentose phosphate cycle) (module M00004, partly present)
1. beta-D-Glucose 6-phosphate <=> D-Glucono-1,5-lactone 6-phosphate. Reaction R02736 (zwf), as in step 1 of module M00008. Alternatively: beta-D-Glucose 6-phosphate + NAD+ <=> D-Glucono-1,5-lactone 6-phosphate + NADH + H+ (R10907, EC 1.1.1.363). Catalysed by glucose-6-phosphate 1-dehydrogenase: zwf.
2. D-Glucono-1,5-lactone 6-phosphate <=> 6-Phospho-D-gluconate. Reaction R02035 (pgl), as in step 2 of module M00008.
3. 6-Phospho-D-gluconate <=> D-Ribulose 5-phosphate. Reaction R01528 or R10221.
4. D-Ribulose 5-phosphate <=> D-Xylulose 5-phosphate. Reaction R01529 (rpe), as in step 4 of module M00007.
5. From the product of step 3: D-Ribulose 5-phosphate <=> D-Ribose 5-phosphate. Reaction R01056 (rpiA), as in step 5 of module M00007.
6. D-Ribose 5-phosphate + D-Xylulose 5-phosphate <=> Sedoheptulose 7-phosphate + D-Glyceraldehyde 3-phosphate. Reaction R01641 (tkt), as in step 3 of module M00007.
7. Sedoheptulose 7-phosphate + D-Glyceraldehyde 3-phosphate <=> D-Erythrose 4-phosphate + D-Fructose 6-phosphate. Reaction R08575 (tal), as in step 2 of module M00007.
8. D-Erythrose 4-phosphate + D-Xylulose 5-phosphate <=> D-Fructose 6-phosphate + D-Glyceraldehyde 3-phosphate. Reaction R01067 (tkt), as in step 1 of module M00007.
9. D-Fructose 6-phosphate <=> alpha-D-Glucose 6-phosphate. Reaction R13199 (pgi), as in step 2 of module M00001.
10. alpha-D-Glucose 6-phosphate <=> beta-D-Glucose 6-phosphate (R02739, EC 5.3.1.9). Catalysed by glucose-6-phosphate isomerase: pgi.

Tetrahydrofolate biosynthesis, GTP => THF (module M00126, partly present)
1. GTP <=> Formamidopyrimidine nucleoside triphosphate. Reaction R00428 (folE, folE2), as in step 1 of module M00988.
2. Formamidopyrimidine nucleoside triphosphate <=> 2,5-Diaminopyrimidine nucleoside triphosphate. Reaction R05046 (folE, folE2), as in step 2 of module M00988.
3. 2,5-Diaminopyrimidine nucleoside triphosphate <=> 2,5-Diamino-6-(5'-triphosphoryl-3',4'-trihydroxy-2'-oxopentyl)-amino-4-oxopyrimidine. Reaction R05048 (folE, folE2), as in step 3 of module M00988.
4. 2,5-Diamino-6-(5'-triphosphoryl-3',4'-trihydroxy-2'-oxopentyl)-amino-4-oxopyrimidine <=> 7,8-Dihydroneopterin 3'-triphosphate. Reaction R04639 (folE, folE2), as in step 4 of module M00988.
5. 7,8-Dihydroneopterin 3'-triphosphate <=> Dihydroneopterin phosphate. 7,8-Dihydroneopterin 3'-triphosphate + H2O <=> Dihydroneopterin phosphate + Diphosphate (R04638, EC 3.6.1.67). Catalysed by dihydroneopterin triphosphate diphosphatase: nudB (ACMDW7_15145).
6. Dihydroneopterin phosphate <=> 7,8-Dihydroneopterin. Reaction R04621.
7. 7,8-Dihydroneopterin <=> 6-(Hydroxymethyl)-7,8-dihydropterin. Reaction R03504.
8. 6-(Hydroxymethyl)-7,8-dihydropterin <=> 6-Hydroxymethyl-7,8-dihydropterin diphosphate. ATP + 6-(Hydroxymethyl)-7,8-dihydropterin <=> AMP + 6-Hydroxymethyl-7,8-dihydropterin diphosphate (R03503, EC 2.7.6.3). Catalysed by 2-amino-4-hydroxy-6-hydroxymethyldihydropteridine diphosphokinase: folK (ACMDW7_05250).
9. From the product of step 7: 6-(Hydroxymethyl)-7,8-dihydropterin <=> Dihydropteroate. 6-(Hydroxymethyl)-7,8-dihydropterin + 4-Aminobenzoate <=> Dihydropteroate + H2O (R03066, EC 2.5.1.15). Catalysed by dihydropteroate synthase: folP (ACMDW7_11390).
10. From the product of step 8: 6-Hydroxymethyl-7,8-dihydropterin diphosphate <=> Dihydropteroate. 6-Hydroxymethyl-7,8-dihydropterin diphosphate + 4-Aminobenzoate <=> Diphosphate + Dihydropteroate (R03067, EC 2.5.1.15). Catalysed by dihydropteroate synthase: folP.
11. Dihydropteroate <=> Dihydrofolate. ATP + Dihydropteroate + L-Glutamate <=> ADP + Orthophosphate + Dihydrofolate (R02237, EC 6.3.2.12, 6.3.2.17). Catalysed by dihydrofolate synthase / folylpolyglutamate synthase: folC (ACMDW7_11105).
12. Dihydrofolate <=> Tetrahydrofolate. Reaction R00936 or R00939.

C5 isoprenoid biosynthesis, non-mevalonate pathway (module M00096, partly present)
1. D-Glyceraldehyde 3-phosphate + Pyruvate <=> 1-Deoxy-D-xylulose 5-phosphate. Pyruvate + D-Glyceraldehyde 3-phosphate <=> 1-Deoxy-D-xylulose 5-phosphate + CO2 (R05636, EC 2.2.1.7). Catalysed by 1-deoxy-D-xylulose-5-phosphate synthase: dxs (ACMDW7_06230).
2. 1-Deoxy-D-xylulose 5-phosphate <=> 2-C-Methyl-D-erythritol 4-phosphate. Reaction R05688.
3. 2-C-Methyl-D-erythritol 4-phosphate <=> 4-(Cytidine 5'-diphospho)-2-C-methyl-D-erythritol. 2-C-Methyl-D-erythritol 4-phosphate + CTP <=> 4-(Cytidine 5'-diphospho)-2-C-methyl-D-erythritol + Diphosphate (R05633, EC 2.7.7.60). Catalysed by 2-C-methyl-D-erythritol 4-phosphate cytidylyltransferase / 2-C-methyl-D-erythritol 2,4-cyclodiphosphate synthase: ispF (ACMDW7_08790).
4. 4-(Cytidine 5'-diphospho)-2-C-methyl-D-erythritol <=> 2-Phospho-4-(cytidine 5'-diphospho)-2-C-methyl-D-erythritol. 4-(Cytidine 5'-diphospho)-2-C-methyl-D-erythritol + ATP <=> 2-Phospho-4-(cytidine 5'-diphospho)-2-C-methyl-D-erythritol + ADP (R05634, EC 2.7.1.148). Catalysed by 4-diphosphocytidyl-2-C-methyl-D-erythritol kinase: ispE (ACMDW7_03555).
5. 2-Phospho-4-(cytidine 5'-diphospho)-2-C-methyl-D-erythritol <=> 2-C-Methyl-D-erythritol 2,4-cyclodiphosphate. 2-Phospho-4-(cytidine 5'-diphospho)-2-C-methyl-D-erythritol <=> 2-C-Methyl-D-erythritol 2,4-cyclodiphosphate + CMP (R05637, EC 4.6.1.12). Catalysed by 2-C-methyl-D-erythritol 4-phosphate cytidylyltransferase / 2-C-methyl-D-erythritol 2,4-cyclodiphosphate synthase: ispF.
6. 2-C-Methyl-D-erythritol 2,4-cyclodiphosphate <=> 1-Hydroxy-2-methyl-2-butenyl 4-diphosphate. 2-C-Methyl-D-erythritol 2,4-cyclodiphosphate + 2 Reduced ferredoxin <=> 1-Hydroxy-2-methyl-2-butenyl 4-diphosphate + H2O + 2 Oxidized ferredoxin (R08689, EC 1.17.7.1). Catalysed by (E)-4-hydroxy-3-methylbut-2-enyl-diphosphate synthase: ispG (ACMDW7_09360). Alternatively: 1-Hydroxy-2-methyl-2-butenyl 4-diphosphate + H2O + Oxidized flavodoxin <=> 2-C-Methyl-D-erythritol 2,4-cyclodiphosphate + Reduced flavodoxin (R10859, EC 1.17.7.3). Catalysed by (E)-4-hydroxy-3-methylbut-2-enyl-diphosphate synthase: ispG.
7. 1-Hydroxy-2-methyl-2-butenyl 4-diphosphate <=> Isopentenyl diphosphate. 1-Hydroxy-2-methyl-2-butenyl 4-diphosphate + 2 Reduced ferredoxin + 2 H+ <=> Isopentenyl diphosphate + 2 Oxidized ferredoxin + H2O (R05884, EC 1.17.7.4). Catalysed by 4-hydroxy-3-methylbut-2-en-1-yl diphosphate reductase: ispH (ACMDW7_05700).
8. Isopentenyl diphosphate <=> Dimethylallyl diphosphate. Reaction R01123.

KDO2-lipid A biosynthesis, Raetz pathway, LpxL-LpxM type (module M00060, partly present)
1. UDP-N-acetyl-alpha-D-glucosamine <=> UDP-3-O-(3-hydroxytetradecanoyl)-N-acetylglucosamine. (3R)-3-Hydroxytetradecanoyl-[acyl-carrier protein] + UDP-N-acetyl-alpha-D-glucosamine <=> Acyl-carrier protein + UDP-3-O-(3-hydroxytetradecanoyl)-N-acetylglucosamine (R04567, EC 2.3.1.129). Catalysed by UDP-N-acetylglucosamine acyltransferase: lpxA (ACMDW7_08610).
2. UDP-3-O-(3-hydroxytetradecanoyl)-N-acetylglucosamine <=> UDP-3-O-(3-hydroxytetradecanoyl)-D-glucosamine. UDP-3-O-(3-hydroxytetradecanoyl)-N-acetylglucosamine + H2O <=> UDP-3-O-(3-hydroxytetradecanoyl)-D-glucosamine + Acetate (R04587, EC 3.5.1.108). Catalysed by UDP-3-O-[3-hydroxymyristoyl] N-acetylglucosamine deacetylase: lpxC (ACMDW7_03870).
3. UDP-3-O-(3-hydroxytetradecanoyl)-D-glucosamine <=> UDP-2,3-bis(3-hydroxytetradecanoyl)glucosamine. UDP-3-O-(3-hydroxytetradecanoyl)-D-glucosamine + (3R)-3-Hydroxytetradecanoyl-[acyl-carrier protein] <=> UDP-2,3-bis(3-hydroxytetradecanoyl)glucosamine + Acyl-carrier protein (R04550, EC 2.3.1.191). Catalysed by UDP-3-O-[3-hydroxymyristoyl] glucosamine N-acyltransferase: lpxD (ACMDW7_08620).
4. UDP-2,3-bis(3-hydroxytetradecanoyl)glucosamine <=> Lipid X. UDP-2,3-bis(3-hydroxytetradecanoyl)glucosamine + H2O <=> UMP + Lipid X (R04549, EC 3.6.1.54). Catalysed by UDP-2,3-diacylglucosamine hydrolase: ACMDW7_10240.
5. UDP-2,3-bis(3-hydroxytetradecanoyl)glucosamine + Lipid X <=> Lipid A disaccharide. UDP-2,3-bis(3-hydroxytetradecanoyl)glucosamine + Lipid X <=> UDP + Lipid A disaccharide (R04606, EC 2.4.1.182). Catalysed by lipid-A-disaccharide synthase: lpxB (ACMDW7_08605).
6. Lipid A disaccharide <=> 2,3,2'3'-Tetrakis(3-hydroxytetradecanoyl)-D-glucosaminyl-1,6-beta-D-glucosamine 1,4'-bisphosphate. ATP + Lipid A disaccharide <=> ADP + 2,3,2'3'-Tetrakis(3-hydroxytetradecanoyl)-D-glucosaminyl-1,6-beta-D-glucosamine 1,4'-bisphosphate (R04657, EC 2.7.1.130). Catalysed by tetraacyldisaccharide 4'-kinase: lpxK (ACMDW7_05550).
7. 2,3,2'3'-Tetrakis(3-hydroxytetradecanoyl)-D-glucosaminyl-1,6-beta-D-glucosamine 1,4'-bisphosphate <=> 3-Deoxy-D-manno-octulosonyl-lipid IV(A). Reaction R04658.
8. 3-Deoxy-D-manno-octulosonyl-lipid IV(A) <=> KDO2-lipid IVA. Reaction R05074.
9. KDO2-lipid IVA <=> Lauroyl-KDO2-lipid IV(A). Reaction R05146.
10. Lauroyl-KDO2-lipid IV(A) <=> KDO2-lipid A. Reaction R05075.

Pimeloyl-ACP biosynthesis, BioC-BioH pathway, malonyl-ACP => pimeloyl-ACP (module M00572, partly present)
1. Malonyl-[acyl-carrier protein] <=> Malonyl-[acp] methyl ester. Reaction R09543.
2. Malonyl-[acp] methyl ester <=> 3-Ketoglutaryl-[acp] methyl ester. Malonyl-[acp] methyl ester + Malonyl-[acyl-carrier protein] <=> 3-Ketoglutaryl-[acp] methyl ester + CO2 + Acyl-carrier protein (R10115, EC 2.3.1.179). Catalysed by 3-oxoacyl-[acyl-carrier-protein] synthase II: fabF.
3. 3-Ketoglutaryl-[acp] methyl ester <=> 3-Hydroxyglutaryl-[acp] methyl ester. Reaction R10116.
4. 3-Hydroxyglutaryl-[acp] methyl ester <=> Enoylglutaryl-[acp] methyl ester. 3-Hydroxyglutaryl-[acp] methyl ester <=> Enoylglutaryl-[acp] methyl ester + H2O (R10117, EC 4.2.1.59). Catalysed by 3-hydroxyacyl-[acyl-carrier-protein] dehydratase: fabZ.
5. Enoylglutaryl-[acp] methyl ester <=> Glutaryl-[acp] methyl ester. Enoylglutaryl-[acp] methyl ester + NADPH + H+ <=> Glutaryl-[acp] methyl ester + NADP+ (R10118, EC 1.3.1.10). Catalysed by enoyl-[acyl-carrier protein] reductase I: fabI.
6. Glutaryl-[acp] methyl ester <=> 3-Ketopimeloyl-[acp] methyl ester. Glutaryl-[acp] methyl ester + Malonyl-[acyl-carrier protein] <=> 3-Ketopimeloyl-[acp] methyl ester + CO2 + Acyl-carrier protein (R10119, EC 2.3.1.179). Catalysed by 3-oxoacyl-[acyl-carrier-protein] synthase II: fabF.
7. 3-Ketopimeloyl-[acp] methyl ester <=> 3-Hydroxypimeloyl-[acp] methyl ester. Reaction R10120.
8. 3-Hydroxypimeloyl-[acp] methyl ester <=> Enoylpimeloyl-[acp] methyl ester. 3-Hydroxypimeloyl-[acp] methyl ester <=> Enoylpimeloyl-[acp] methyl ester + H2O (R10121, EC 4.2.1.59). Catalysed by 3-hydroxyacyl-[acyl-carrier-protein] dehydratase: fabZ.
9. Enoylpimeloyl-[acp] methyl ester <=> Pimeloyl-[acyl-carrier protein] methyl ester. Enoylpimeloyl-[acp] methyl ester + NADPH + H+ <=> Pimeloyl-[acyl-carrier protein] methyl ester + NADP+ (R10122, EC 1.3.1.10). Catalysed by enoyl-[acyl-carrier protein] reductase I: fabI.
10. Pimeloyl-[acyl-carrier protein] methyl ester <=> Pimeloyl-[acyl-carrier protein]. Reaction R09725.

Histidine biosynthesis, PRPP => histidine (module M00026, partly present)
1. 5-Phospho-alpha-D-ribose 1-diphosphate <=> 1-(5-Phospho-D-ribosyl)-ATP. 1-(5-Phospho-D-ribosyl)-ATP + Diphosphate <=> ATP + 5-Phospho-alpha-D-ribose 1-diphosphate (R01071, EC 2.4.2.17). Catalysed by ATP phosphoribosyltransferase: hisG (ACMDW7_14920).
2. 1-(5-Phospho-D-ribosyl)-ATP <=> Phosphoribosyl-AMP. Reaction R04035.
3. Phosphoribosyl-AMP <=> 5-(5-Phospho-D-ribosylaminoformimino)-1-(5-phosphoribosyl)-imidazole-4-carboxamide. Phosphoribosyl-AMP + H2O <=> 5-(5-Phospho-D-ribosylaminoformimino)-1-(5-phosphoribosyl)-imidazole-4-carboxamide (R04037, EC 3.5.4.19). Catalysed by phosphoribosyl-AMP cyclohydrolase: hisI (ACMDW7_14980).
4. 5-(5-Phospho-D-ribosylaminoformimino)-1-(5-phosphoribosyl)-imidazole-4-carboxamide <=> N-(5'-Phospho-D-1'-ribulosylformimino)-5-amino-1-(5''-phospho-D-ribosyl)-4-imidazolecarboxamide (R04640, EC 5.3.1.16). Catalysed by phosphoribosylformimino-5-aminoimidazole carboxamide ribotide isomerase: hisA (ACMDW7_14970).
5. N-(5'-Phospho-D-1'-ribulosylformimino)-5-amino-1-(5''-phospho-D-ribosyl)-4-imidazolecarboxamide <=> D-erythro-1-(Imidazol-4-yl)glycerol 3-phosphate. N-(5'-Phospho-D-1'-ribulosylformimino)-5-amino-1-(5''-phospho-D-ribosyl)-4-imidazolecarboxamide + L-Glutamine <=> D-erythro-1-(Imidazol-4-yl)glycerol 3-phosphate + 1-(5'-Phosphoribosyl)-5-amino-4-imidazolecarboxamide + L-Glutamate (R04558, EC 4.3.2.10). Catalysed by imidazole glycerol-phosphate synthase subunit HisF: hisF (ACMDW7_14975); imidazole glycerol-phosphate synthase subunit HisH: hisH (ACMDW7_14965).
6. D-erythro-1-(Imidazol-4-yl)glycerol 3-phosphate <=> 3-(Imidazol-4-yl)-2-oxopropyl phosphate. Reaction R03457.
7. 3-(Imidazol-4-yl)-2-oxopropyl phosphate <=> L-Histidinol phosphate. L-Histidinol phosphate + 2-Oxoglutarate <=> 3-(Imidazol-4-yl)-2-oxopropyl phosphate + L-Glutamate (R03243, EC 2.6.1.9). Catalysed by histidinol-phosphate aminotransferase: hisC.
8. L-Histidinol phosphate <=> L-Histidinol. Reaction R03013.
9. L-Histidinol <=> L-Histidinal. Reaction R03012.
10. L-Histidinal <=> L-Histidine. Reaction R01163.

Thiamine biosynthesis, prokaryotes, AIR (+ DXP/tyrosine) => TMP/TPP (module M00127, partly present)
1. Sulfur-carrier protein <=> Adenylyl-[sulfur-carrier protein]. Reaction R07459.
2. Adenylyl-[sulfur-carrier protein] <=> Thiocarboxy-[sulfur-carrier protein]. Reaction R07461.
3. New starting compound: L-Tyrosine <=> Iminoglycine. Reaction R10246.
4. 1-Deoxy-D-xylulose 5-phosphate + Iminoglycine + Thiocarboxy-[sulfur-carrier protein] <=> 2-[(2R,5Z)-2-Carboxy-4-methylthiazol-5(2H)-ylidene]ethyl phosphate. 1-Deoxy-D-xylulose 5-phosphate + Iminoglycine + Thiocarboxy-[sulfur-carrier protein] <=> 2-[(2R,5Z)-2-Carboxy-4-methylthiazol-5(2H)-ylidene]ethyl phosphate + Sulfur-carrier protein + 2 H2O (R10247, EC 2.8.1.10). Catalysed by thiazole synthase: ACMDW7_04450.
5. 2-[(2R,5Z)-2-Carboxy-4-methylthiazol-5(2H)-ylidene]ethyl phosphate <=> 2-(2-Carboxy-4-methylthiazol-5-yl)ethyl phosphate. Reaction R09977.
6. New starting compound: Aminoimidazole ribotide <=> 4-Amino-2-methyl-5-(phosphooxymethyl)pyrimidine. Aminoimidazole ribotide + S-Adenosyl-L-methionine <=> 4-Amino-2-methyl-5-(phosphooxymethyl)pyrimidine + 5'-Deoxyadenosine + L-Methionine + Formate + CO (R03472, EC 4.1.99.17). Catalysed by phosphomethylpyrimidine synthase: thiC (ACMDW7_04145).
7. 4-Amino-2-methyl-5-(phosphooxymethyl)pyrimidine <=> 4-Amino-5-hydroxymethyl-2-methylpyrimidine diphosphate. ATP + 4-Amino-2-methyl-5-(phosphooxymethyl)pyrimidine <=> ADP + 4-Amino-5-hydroxymethyl-2-methylpyrimidine diphosphate (R04509, EC 2.7.4.7). Catalysed by hydroxymethylpyrimidine/phosphomethylpyrimidine kinase: thiD (ACMDW7_04170).
8. 4-Amino-5-hydroxymethyl-2-methylpyrimidine diphosphate + 2-(2-Carboxy-4-methylthiazol-5-yl)ethyl phosphate <=> Thiamin monophosphate. 4-Amino-5-hydroxymethyl-2-methylpyrimidine diphosphate + 2-(2-Carboxy-4-methylthiazol-5-yl)ethyl phosphate <=> Thiamin monophosphate + Diphosphate + CO2 (R10712, EC 2.5.1.3). Catalysed by thiamine-phosphate pyrophosphorylase: thiE (ACMDW7_04240).
9. Thiamin monophosphate <=> Thiamin diphosphate. ATP + Thiamin monophosphate <=> ADP + Thiamin diphosphate (R00617, EC 2.7.4.16). Catalysed by thiamine-monophosphate kinase: thiL (ACMDW7_03605).

Ubiquinone biosynthesis, prokaryotes, chorismate (+ polyprenyl-PP) => ubiquinol (module M00117, partly present)
1. Chorismate <=> 4-Hydroxybenzoate. 4-Hydroxybenzoate + Pyruvate <=> Chorismate (R01302, EC 4.1.3.40). Catalysed by chorismate lyase: ACMDW7_06335.
